One subsystem of GCF_003149285.1 (pascalaldo/bigg_models_data), a genome-scale metabolic model of an organism or community that the file does not name: 14 reactions and 36 genes.
The model file names no subsystems; reactions are grouped by the subsystem or pathway that their identifiers have in BiGG, VMH, KEGG or MetaCyc, so a group may be only a fragment of its pathway.

reaction | equation | compartment | EC | gene rule | PMID
Glucose 6-phosphate dehydrogenase | D-Glucose 6-phosphate + NADP+ <-> 6-phospho-D-glucono-1,5-lactone + H+ + NADPH | cytosol | 1.1.1.363, 1.1.1.49 | CLOINNGCF_003149285_13275 | -
6-phosphogluconolactonase | 6-phospho-D-glucono-1,5-lactone + H2O -> 6-Phospho-D-gluconate + H+ | cytosol | 3.1.1.31 | CLOINNGCF_003149285_07515 or CLOINNGCF_003149285_13265 | -
6-phosphogluconate dehydratase | 6-Phospho-D-gluconate -> 2-Dehydro-3-deoxy-D-gluconate 6-phosphate + H2O | cytosol | 4.2.1.12 | CLOINNGCF_003149285_06165 | -
2-dehydro-3-deoxy-phosphogluconate aldolase | 2-Dehydro-3-deoxy-D-gluconate 6-phosphate -> Glyceraldehyde 3-phosphate + Pyruvate | cytosol | 4.1.2.14, 4.1.2.55 | CLOINNGCF_003149285_02695 or CLOINNGCF_003149285_14030 or CLOINNGCF_003149285_14130 or CLOINNGCF_003149285_19680 | -
Transaldolase | Glyceraldehyde 3-phosphate + Sedoheptulose 7-phosphate <-> D-Erythrose 4-phosphate + D-Fructose 6-phosphate | cytosol | 2.2.1.2 | CLOINNGCF_003149285_09550 or CLOINNGCF_003149285_11180 or CLOINNGCF_003149285_16710 | -
Sedoheptulose 1,7-bisphosphate D-glyceraldehyde-3-phosphate-lyase | Sedoheptulose 1,7-bisphosphate <-> Dihydroxyacetone phosphate + D-Erythrose 4-phosphate | cytosol | 4.1.2.13 | CLOINNGCF_003149285_10315 or CLOINNGCF_003149285_11840 or CLOINNGCF_003149285_14095 or CLOINNGCF_003149285_14410 or CLOINNGCF_003149285_14465 | -
Transketolase | D-Erythrose 4-phosphate + D-Xylulose 5-phosphate <-> D-Fructose 6-phosphate + Glyceraldehyde 3-phosphate | cytosol | 2.2.1.1 | CLOINNGCF_003149285_07620 or CLOINNGCF_003149285_07625 or CLOINNGCF_003149285_09255 or CLOINNGCF_003149285_09260 or (CLOINNGCF_003149285_07620 and CLOINNGCF_003149285_07625) | -
Transketolase | Alpha-D-Ribose 5-phosphate + D-Xylulose 5-phosphate <-> Glyceraldehyde 3-phosphate + Sedoheptulose 7-phosphate | cytosol | 2.2.1.1 | CLOINNGCF_003149285_07620 or CLOINNGCF_003149285_07625 or CLOINNGCF_003149285_09255 or CLOINNGCF_003149285_09260 or (CLOINNGCF_003149285_07620 and CLOINNGCF_003149285_07625) | -
Phosphofructokinase (s7p) | ATP + Sedoheptulose 7-phosphate -> ADP + H+ + Sedoheptulose 1,7-bisphosphate | cytosol | 2.7.1.11 | CLOINNGCF_003149285_06465 or CLOINNGCF_003149285_08490 | -
Phosphogluconate dehydrogenase | 6-Phospho-D-gluconate + NADP+ -> CO2 + NADPH + D-Ribulose 5-phosphate | cytosol | 1.1.1.351, 1.1.1.44 | CLOINNGCF_003149285_02725 or CLOINNGCF_003149285_03410 or CLOINNGCF_003149285_13270 | -
Ribulose 5-phosphate 3-epimerase | D-Ribulose 5-phosphate <-> D-Xylulose 5-phosphate | cytosol | 5.1.3.1 | CLOINNGCF_003149285_02800 or CLOINNGCF_003149285_12055 or CLOINNGCF_003149285_12330 or CLOINNGCF_003149285_14185 or CLOINNGCF_003149285_15140 | -
Ribose-5-phosphate isomerase | Alpha-D-Ribose 5-phosphate <-> D-Ribulose 5-phosphate | cytosol | 5.3.1.6 | CLOINNGCF_003149285_00230 or CLOINNGCF_003149285_08880 or CLOINNGCF_003149285_13280 or CLOINNGCF_003149285_17490 or CLOINNGCF_003149285_18515 | -
Glucose 6 phosphate isomerase | D-Glucose 6-phosphate <-> Beta D glucose 6 phosphate | cytosol | 5.1.3.15, 5.3.1.9 | CLOINNGCF_003149285_15325 | -
Beta-D-Glucose-6-phosphate NADP+ 1-oxoreductase | Beta D glucose 6 phosphate + NADP+ -> 6-phospho-D-glucono-1,5-lactone + H+ + NADPH | cytosol | 1.1.1.363, 1.1.1.49 | CLOINNGCF_003149285_13275 | -

Genes: CLOINNGCF_003149285_02695, CLOINNGCF_003149285_14030, CLOINNGCF_003149285_14130, CLOINNGCF_003149285_19680, CLOINNGCF_003149285_06165, CLOINNGCF_003149285_10315, CLOINNGCF_003149285_11840, CLOINNGCF_003149285_14095, CLOINNGCF_003149285_14410, CLOINNGCF_003149285_14465, CLOINNGCF_003149285_13275, CLOINNGCF_003149285_15325, CLOINNGCF_003149285_02725, CLOINNGCF_003149285_03410, CLOINNGCF_003149285_13270, CLOINNGCF_003149285_06465, CLOINNGCF_003149285_08490, CLOINNGCF_003149285_07515, CLOINNGCF_003149285_13265, CLOINNGCF_003149285_02800, CLOINNGCF_003149285_12055, CLOINNGCF_003149285_12330, CLOINNGCF_003149285_14185, CLOINNGCF_003149285_15140, CLOINNGCF_003149285_00230, CLOINNGCF_003149285_08880, CLOINNGCF_003149285_13280, CLOINNGCF_003149285_17490, CLOINNGCF_003149285_18515, CLOINNGCF_003149285_09550, CLOINNGCF_003149285_11180, CLOINNGCF_003149285_16710, CLOINNGCF_003149285_07620, CLOINNGCF_003149285_07625, CLOINNGCF_003149285_09255, CLOINNGCF_003149285_09260

Subsystem: Pentose phosphate pathway